One subsystem of AGORA2 Enterococcus faecium E3548, a genome-scale metabolic model of Enterococcus faecium E3548, version 2.01: 23 reactions and 22 genes.

- ATP + 2-deoxy-D-ribose → 2-deoxy-D-ribose 5-phosphate(2-) + ADP + H+ in the cytosol. Deoxyribokinase (EC 2.7.1.15), encoded by OKS_RS12325.
- 2-deoxy-D-ribose 5-phosphate(2-) ⇌ Acetaldehyde + Glyceraldehyde 3-phosphate in the cytosol. 2-Deoxy-D-ribose-5-phosphate acetaldehyde-lyase (EC 4.1.2.4), encoded by OKS_RS14215.
- 2-Dehydro-3-deoxy-D-gluconate 6-phosphate ⇌ Glyceraldehyde 3-phosphate + Pyruvate in the cytosol. 2-dehydro-3-deoxy-D-gluconate-6-phosphate (EC 4.1.2.14), encoded by 1138926.3.1566_1.peg.
- alpha-D-Ribose 5-phosphate + D-xylulose 5-phosphate(2-) ⇌ Glyceraldehyde 3-phosphate + Sedoheptulose 7-phosphate in the cytosol. Transketolase (EC 2.2.1.1), encoded by 1138926.3.295_42.peg.
- D-Erythrose 4-phosphate + D-xylulose 5-phosphate(2-) ⇌ D-Fructose 6-phosphate + Glyceraldehyde 3-phosphate in the cytosol. Transketolase (EC 2.2.1.1), encoded by 1138926.3.295_42.peg.
- ATP + Sedoheptulose 7-phosphate → ADP + H+ + Sedoheptulose 1,7-bisphosphate in the cytosol. ATPSedoheptulose 7-phosphate 1-phosphotransferase (EC 2.7.1.11), encoded by OKS_RS18180.
- Sedoheptulose 1,7-bisphosphate ⇌ Dihydroxyacetone phosphate + D-Erythrose 4-phosphate in the cytosol. Sedoheptulose 1,7-bisphosphate D-glyceraldehyde-3-phosphate-lyase (EC 4.1.2.13), encoded by OKS_RS11380 or OKS_RS17100 or OKS_RS12775.
- 2-Deoxy-D-ribose 1-phosphate ⇌ 2-deoxy-D-ribose 5-phosphate(2-) in the cytosol. 2-Deoxy-D-Ribose 1-Phosphate 1, 5-Phosphomutase Ec:5.4.2.7, encoded by OKS_RS14185.
- beta-D-glucose 6-phosphate + NADP+ ⇌ 6-phospho-D-glucono-1,5-lactone + H+ + NADPH in the cytosol. beta-D-Glucose-6-phosphateNADP+ 1-oxoreductase (EC 1.1.1.49), encoded by 1138926.3.2415_46.peg.
- 6-phospho-D-glucono-1,5-lactone + H2O → 6-Phospho-D-gluconate + H+ in the cytosol. 6-Phosphogluconolactonase (EC 3.1.1.31), encoded by 1138926.3.2132_32.peg.
- 6-Phospho-D-gluconate + NADP+ → CO2 + NADPH + D-ribulose 5-phosphate(2-) in the cytosol. Phosphogluconate Dehydrogenase (EC 1.1.1.351, 1.1.1.44), encoded by 1138926.3.2549_18.peg.
- D-ribulose 5-phosphate(2-) ⇌ D-xylulose 5-phosphate(2-) in the cytosol. Ribulose 5-Phosphate 3-Epimerase (EC 5.1.3.1), encoded by OKS_RS15470 or OKS_RS16435.
- alpha-D-Ribose 5-phosphate ⇌ D-ribulose 5-phosphate(2-) in the cytosol. Ribose-5-Phosphate Isomerase (EC 5.3.1.6), encoded by 1138926.3.1732_39.peg.
- D-Glucose 6-phosphate + NADP+ → 6-phospho-D-glucono-1,5-lactone + H+ + NADPH in the cytosol. glucose 6-phosphate dehydrogenase, encoded by 1138926.3.2415_46.peg.
- ATP + D-gluconate → 6-Phospho-D-gluconate + ADP + H+ in the cytosol. gluconokinase (EC 2.7.1.12), encoded by OKS_RS14885.
- beta D-glucose + NAD+ ⇌ Gluconolactone + H+ + NADH in the cytosol. beta-D-Glucose:NAD+ 1-oxoreductase (EC 1.1.1.47), encoded by 1138926.3.478_16.peg or 1138926.3.661_16.peg.
- beta D-glucose + NADP+ ⇌ Gluconolactone + H+ + NADPH in the cytosol. beta-D-Glucose:NADP+ 1-oxoreductase (EC 1.1.1.47), encoded by 1138926.3.478_16.peg or 1138926.3.661_16.peg.
- alpha-D-Ribose 1-phosphate ⇌ alpha-D-Ribose 5-phosphate in the cytosol. Phosphopentomutase (EC 5.4.2.-, 5.4.2.2, 5.4.2.7), encoded by OKS_RS14185.
- ATP + alpha-D-Ribose 5-phosphate ⇌ AMP + H+ + 5-Phospho-alpha-D-ribose 1-diphosphate in the cytosol. Phosphoribosylpyrophosphate Synthetase (EC 2.7.6.1), encoded by OKS_RS15390 or OKS_RS11810.
- ATP + D-ribose → ADP + H+ + alpha-D-Ribose 5-phosphate in the cytosol. Ribokinase (EC 2.7.1.15), encoded by OKS_RS12325.
- ATP + D-ribulose → ADP + H+ + D-ribulose 5-phosphate(2-) in the cytosol. D-Ribulokinase (EC 2.7.1.47), encoded by OKS_RS16185.
- ATP + L-Ribulose → ADP + H+ + L-Ribulose 5-phosphate in the cytosol. L-ribulokinase (L-ribulose) (EC 2.7.1.16), encoded by OKS_RS16185.
- ATP + D-xylulose → ADP + H+ + D-xylulose 5-phosphate(2-) in the cytosol. Xylulokinase (EC 2.7.1.17), encoded by OKS_RS15150.

Subsystem: Pentose phosphate pathway